Fructose and mannose metabolism in an organism or community that the file does not name
Subsystem of S81_minglc_871_04-11-2021 (andreas-wagner-uzh/community-assembly-2022), a genome-scale metabolic model of an organism or community that the file does not name. It holds 6 reactions.
The model file names no subsystems; reactions are grouped by the subsystem or pathway that their identifiers have in BiGG, VMH, KEGG or MetaCyc, so a group may be only a fragment of its pathway.

- H2O + beta-D-Fructose 2-phosphate -> Phosphate + fru in the cytosol. D-Fructose 2-phosphate phosphatase, no gene assigned.
- H2O + GDP-mannose -> GMP + man1p in the cytosol. GDPmannose sugarphosphohydrolase, no gene assigned.
- man6p <-> man1p in the cytosol. D-Mannose 6-phosphate 1,6-phosphomutase, no gene assigned.
- L-Rhamnonate <-> H2O + 2-Dehydro-3-deoxy-L-rhamnonate in the cytosol. L-Rhamnonate hydro-lyase, no gene assigned.
- L-Sorbose + fadh2 -> FAD + sbt-D in the cytosol. D-Sorbitol:(acceptor) 1-oxidoreductase, no gene assigned.
- PPi + 6-O-phosphonato-beta-D-fructofuranose <-> Phosphate + 1,6-di-O-phosphonato-beta-D-fructofuranose in the cytosol. 6-phosphofructokinase (pyrophosphate), no gene assigned.